Nostoc-punctiforme (paromita98/RECONSTRUCTION-OF-GENOME-SCALE-METABOLIC-MODEL): umbelliferone biosynthesis
Organism: Nostoc punctiforme
6 reactions and 1 gene.

reaction | equation | compartment | EC | gene rule | PMID
4-Coumarate:CoA ligase (AMP-forming) | ATP + CoA + 4-Coumarate → PPi + H+ + AMP + 4-Coumaroyl-CoA | cytosol | 6.2.1.12 | - | -
Caffeate:CoA ligase (AMP-forming) | ATP + CoA + Caffeate → PPi + H+ + AMP + Caffeoyl-CoA | cytosol | 6.2.1.12 | - | -
Ferulate:CoA ligase (AMP-forming) | ATP + CoA + Ferulate → PPi + H+ + AMP + Feruloyl-CoA | cytosol | 6.2.1.34 | NC_010628_1_2510870_2509419 | -
Sinapate:CoA ligase (AMP-forming) | ATP + CoA + Sinapate → PPi + H+ + AMP + Sinapoyl-CoA | cytosol | 6.2.1.12 | - | -
trans-Cinnamate:CoA ligase (AMP-forming) | ATP + CoA + (E)-Cinnamate → PPi + H+ + AMP + Cinnamoyl-CoA | cytosol | 6.2.1.12 | - | -
4-coumarate:CoA ligase (AMP-forming) | ATP + CoA + 5-Hydroxyferulate → PPi + AMP + 5-Hydroxyferuloyl-CoA | cytosol | 6.2.1.12 | - | -